Pentose phosphate pathway in an organism that the file does not name
Subsystem of halo_keggmodel_30 (Halo-GEM), a genome-scale metabolic model of an organism that the file does not name. It holds 25 reactions and 29 genes.

1. D-Ribose 1,5-phosphomutase (R01057), EC 5.4.2.2, 5.4.2.7
   alpha-D-Ribose 1-phosphate <-> D-Ribose 5-phosphate  (system)
   Genes: g0542 or g2440 or g2889
   Note: Included by getKEGGModelFromOrganism (using HMMs)

2. ATP:D-ribose-5-phosphate diphosphotransferase (R01049), EC 2.7.6.1
   ATP + D-Ribose 5-phosphate <-> AMP + 5-Phospho-alpha-D-ribose 1-diphosphate  (system)
   Genes: g3159
   Note: Included by getKEGGModelFromOrganism (using HMMs)

3. D-ribose-5-phosphate aldose-ketose-isomerase (R01056), EC 5.3.1.6
   D-Ribose 5-phosphate <-> D-Ribulose 5-phosphate  (system)
   Genes: g1947
   Note: Included by getKEGGModelFromOrganism (using HMMs)

4. D-Ribulose-5-phosphate 3-epimerase (R01529), EC 5.1.3.1
   D-Ribulose 5-phosphate <-> D-Xylulose 5-phosphate  (system)
   Genes: g3197
   Note: Included by getKEGGModelFromOrganism (using HMMs)

5. sedoheptulose-7-phosphate:D-glyceraldehyde-3-phosphate glycolaldehyde transferase (R01641), EC 2.2.1.1
   D-Glyceraldehyde 3-phosphate + Sedoheptulose 7-phosphate <-> D-Ribose 5-phosphate + D-Xylulose 5-phosphate  (system)
   Genes: g1982
   Note: Included by getKEGGModelFromOrganism (using HMMs)

6. beta-D-Fructose 6-phosphate:D-glyceraldehyde-3-phosphate glycolaldehyde transferase (R01830), EC 2.2.1.1
   D-Glyceraldehyde 3-phosphate + beta-D-Fructose 6-phosphate <-> D-Xylulose 5-phosphate + D-Erythrose 4-phosphate  (system)
   Genes: g1982
   Note: Included by getKEGGModelFromOrganism (using HMMs)

7. sedoheptulose-7-phosphate:D-glyceraldehyde-3-phosphate glyceronetransferase (R01827), EC 2.2.1.2
   D-Glyceraldehyde 3-phosphate + Sedoheptulose 7-phosphate <-> D-Erythrose 4-phosphate + beta-D-Fructose 6-phosphate  (system)
   Genes: g3263
   Note: Included by getKEGGModelFromOrganism (using HMMs)

8. diphosphate:beta-D-fructose-6-phosphate 1-phosphotransferase (R02073), EC 2.7.1.90
   Diphosphate + beta-D-Fructose 6-phosphate <-> Orthophosphate + beta-D-Fructose 1,6-bisphosphate  (system)
   Genes: g0074
   Note: Included by getKEGGModelFromOrganism (using HMMs)

9. beta-D-fructose-1,6-bisphosphate D-glyceraldehyde-3-phosphate-lyase (glycerone-phosphate-forming) (R01070), EC 4.1.2.13
   beta-D-Fructose 1,6-bisphosphate <-> Glycerone phosphate + D-Glyceraldehyde 3-phosphate  (system)
   Genes: g1977
   Note: Included by getKEGGModelFromOrganism (using HMMs)

10. 2-deoxy-D-ribose-5-phosphate acetaldehyde-lyase (D-glyceraldehyde-3-phosphate-forming) (R01066), EC 4.1.2.4
   2-Deoxy-D-ribose 5-phosphate <-> Acetaldehyde + D-Glyceraldehyde 3-phosphate  (system)
   Genes: g2891
   Note: Included by getKEGGModelFromOrganism (using HMMs)

11. 2-dehydro-3-deoxy-6-phospho-D-gluconate D-glyceraldehyde-3-phosphate-lyase (pyruvate-forming) (R05605), EC 4.1.2.14, 4.1.2.55
   2-Dehydro-3-deoxy-6-phospho-D-gluconate <-> Pyruvate + D-Glyceraldehyde 3-phosphate  (system)
   Genes: g3429
   Note: Included by getKEGGModelFromOrganism (using HMMs)

12. ATP:D-fructose-6-phosphate 1-phosphotransferase (R04779), EC 2.7.1.11
   ATP + beta-D-Fructose 6-phosphate <-> ADP + beta-D-Fructose 1,6-bisphosphate  (system)
   Genes: g0074
   Note: Included by getKEGGModelFromOrganism (using HMMs)

13. alpha-D-Glucose 6-phosphate ketol-isomerase (R02740), EC 5.3.1.9
   alpha-D-Glucose 6-phosphate <-> beta-D-Fructose 6-phosphate  (system)
   Genes: g3393 or g0457
   Note: Included by getKEGGModelFromOrganism (using HMMs)

14. beta-D-Glucose:NAD+ 1-oxoreductase (R01520), EC 1.1.1.47
   NAD+ + beta-D-Glucose <-> NADH + H+ + D-Glucono-1,5-lactone  (system)
   Genes: g2736 or g3283 or g0091 or g2084 or g2512 or g1723
   Note: Included by getKEGGModelFromOrganism (using HMMs)

15. beta-D-Glucose:NADP+ 1-oxoreductase (R01521), EC 1.1.1.47
   NADP+ + beta-D-Glucose <-> NADPH + H+ + D-Glucono-1,5-lactone  (system)
   Genes: g2736 or g3283 or g0091 or g2084 or g2512 or g1723
   Note: Included by getKEGGModelFromOrganism (using HMMs)

16. D-glucose:ubiquinone oxidoreductase (R06620), EC 1.1.5.2
   D-Glucose + Ubiquinone <-> D-Glucono-1,5-lactone + Ubiquinol  (system)
   Genes: g2799
   Note: Included by getKEGGModelFromOrganism (using HMMs)

17. 2-amino-2-deoxy-D-gluconate ammonia-lyase (isomerizing; 2-dehydro-3-deoxy-D-gluconate-forming) (R01544), EC 4.3.1.9
   2-Amino-2-deoxy-D-gluconate -> Ammonia + 2-Dehydro-3-deoxy-D-gluconate  (system)
   Genes: g1295
   Note: Included by getKEGGModelFromOrganism (using HMMs)

18. ATP:D-Gluconate 6-phosphotransferase (R01737), EC 2.7.1.12
   ATP + D-Gluconic acid <-> ADP + 6-Phospho-D-gluconate  (system)
   Genes: g2982
   Note: Included by getKEGGModelFromOrganism (using HMMs)

19. 6-Phospho-D-glucono-1,5-lactone lactonohydrolase (R02035), EC 3.1.1.31
   H2O + D-Glucono-1,5-lactone 6-phosphate <-> 6-Phospho-D-gluconate  (system)
   Genes: g3428
   Note: Included by getKEGGModelFromOrganism (using HMMs)

20. 6-Phospho-D-gluconate hydro-lyase(2-dehydro-3-deoxy-6-phospho-D-gluconate-forming) (R02036), EC 4.2.1.12
   6-Phospho-D-gluconate <-> H2O + 2-Dehydro-3-deoxy-6-phospho-D-gluconate  (system)
   Genes: g3434
   Note: Included by getKEGGModelFromOrganism (using HMMs)

21. alpha-D-Glucose 6-phosphate ketol-isomerase (R02739), EC 5.1.3.15, 5.3.1.9
   alpha-D-Glucose 6-phosphate <-> beta-D-Glucose 6-phosphate  (system)
   Genes: g3058 or g3393 or g0457
   Note: Included by getKEGGModelFromOrganism (using HMMs)

22. beta-D-glucose-6-phosphate:NADP+ 1-oxoreductase (R02736), EC 1.1.1.49, 1.1.1.363
   NADP+ + beta-D-Glucose 6-phosphate <-> NADPH + H+ + D-Glucono-1,5-lactone 6-phosphate  (system)
   Genes: g3427
   Note: Included by getKEGGModelFromOrganism (using HMMs)

23. beta-D-glucose-6-phosphate:NAD+ 1-oxidoreductase (R10907), EC 1.1.1.363, 1.1.1.388
   NAD+ + beta-D-Glucose 6-phosphate <-> NADH + H+ + D-Glucono-1,5-lactone 6-phosphate  (system)
   Genes: g3427
   Note: Included by getKEGGModelFromOrganism (using HMMs)

24. 2-deoxy-D-ribose 1-phosphate 1,5-phosphomutase (R02749), EC 5.4.2.7
   2-Deoxy-D-ribose 1-phosphate <-> 2-Deoxy-D-ribose 5-phosphate  (system)
   Genes: g2889
   Note: Included by getKEGGModelFromOrganism (using HMMs)

25. ATP:(R)-glycerate 2-phosphotransferase (R08572), EC 2.7.1.165
   ATP + D-Glycerate <-> ADP + 2-Phospho-D-glycerate  (system)
   Genes: g1238 or g3358
   Note: Included by getKEGGModelFromOrganism (using HMMs)